# Glutathione metabolism - Rhodococcus sp. DK176
KEGG pathway rhde00480
Organism: Rhodococcus sp. DK176
Projected from a reference pathway through KEGG orthologs, so not all of it need apply to this organism.
Only part of this genome's gene assignments is listed here.
Class: Metabolism > Metabolism of other amino acids

[Reactions]
- L-Glutamate => gamma-L-Glutamyl-L-cysteine. ATP + L-Glutamate + L-Cysteine <=> ADP + Orthophosphate + gamma-L-Glutamyl-L-cysteine (R00894, EC 6.3.2.2). Catalysed by glutamate---cysteine ligase: egtA (PSR88_28930).
- Cys-Gly => Glycine + L-Cysteine. Cys-Gly + H2O <=> L-Cysteine + Glycine (R00899, EC 3.4.11.2). Catalysed by aminopeptidase N: pepN (PSR88_06995), pepN (PSR88_09780).
- R-S-Cysteinylglycine => S-Substituted L-cysteine + Glycine. R-S-Cysteinylglycine + H2O <=> S-Substituted L-cysteine + Glycine (R04951, EC 3.4.11.2). Catalysed by aminopeptidase N: pepN.
- NADP+ => NADPH. 6-Phospho-D-gluconate + NADP+ <=> D-Ribulose 5-phosphate + CO2 + NADPH + H+ (R01528, EC 1.1.1.44). Catalysed by 6-phosphogluconate dehydrogenase: gnd (PSR88_02645), gnd (PSR88_18585), gndA (PSR88_36575).
